Glyoxylate and dicarboxylate metabolism in an organism or community that the file does not name
Subsystem of SRR9219977.asm1 (Gibbons-Lab/2021_microbiome_course_data), a genome-scale metabolic model of an organism or community that the file does not name. It holds 4 reactions and 3 genes.
The model file names no subsystems; reactions are grouped by the subsystem or pathway that their identifiers have in BiGG, VMH, KEGG or MetaCyc, so a group may be only a fragment of its pathway.

- 4 Hydroxy 2 oxoglutarate ⇌ Glyoxylate + Pyruvate in the cytosol. 2-dehydro-3-deoxy-phosphogluconate aldolase (EC 4.1.3.16, 4.1.3.42), no gene assigned.
- Glyoxylate + H2O + Nicotinamide adenine dinucleotide → 2 H+ + Nicotinamide adenine dinucleotide - reduced + Oxalate in the cytosol. Glyoxylate oxidase, encoded by k141_253_144.
- Glyoxylate + L-Serine ⇌ Glycine + Hydroxypyruvate in the cytosol. Serine-glyoxilate aminotransferase (EC 2.6.1.45), no gene assigned.
- (R)-3-Hydroxybutyryl-CoA ⇌ Crotonoyl-CoA + H2O in the cytosol. (3R)-3-Hydroxybutanoyl-CoA hydro-lyase (EC 4.2.1.55), encoded by k141_448_277 or k141_448_278.